Arabidopsis_CoreModel (ankueken/SCC): sulfur assimilation
Organism: Arabidopsis thaliana
12 reactions and 11 genes.

1. ATP sulfurylase_k1, EC 2.7.7.4
   Adenosine triphosphate [chloroplast] + Sulfate [chloroplast] + Enzyme_GPR_66 => Enzyme_GPR_66_complex
   Genes: 4*(APS1 [AT3G22890] or APS2 [AT1G19920] or APS3 [AT4G14680] or APS4 [AT5G43780])

2. ATP sulfurylase_k1, EC 2.7.7.4
   Enzyme_GPR_66_complex => Adenosine triphosphate [chloroplast] + Sulfate [chloroplast] + Enzyme_GPR_66
   Genes: 4*(APS1 [AT3G22890] or APS2 [AT1G19920] or APS3 [AT4G14680] or APS4 [AT5G43780])

3. ATP sulfurylase_k2, EC 2.7.7.4
   Enzyme_GPR_66_complex => Diphosphate, Pyrophosphate [chloroplast] + Adenosine 5-phosphosulfate [chloroplast] + Enzyme_GPR_66
   Genes: 4*(APS1 [AT3G22890] or APS2 [AT1G19920] or APS3 [AT4G14680] or APS4 [AT5G43780])

4. APS reductase_k1, EC 1.8.4.9
   Adenosine 5-phosphosulfate [chloroplast] + 2 Glutathione [chloroplast] + Enzyme_GPR_193 => Enzyme_GPR_193_complex
   Genes: APR1 [AT4G04610] or APR2 [AT1G62180] or APR3 [AT4G21990]

5. APS reductase_k1, EC 1.8.4.9
   Enzyme_GPR_193_complex => Adenosine 5-phosphosulfate [chloroplast] + 2 Glutathione [chloroplast] + Enzyme_GPR_193
   Genes: APR1 [AT4G04610] or APR2 [AT1G62180] or APR3 [AT4G21990]

6. APS reductase_k2, EC 1.8.4.9
   Enzyme_GPR_193_complex => H+, proton [chloroplast] + Adenosine 5-phosphate [chloroplast] + Sulfite [chloroplast] + Glutathione disulfide [chloroplast] + Enzyme_GPR_193
   Genes: APR1 [AT4G04610] or APR2 [AT1G62180] or APR3 [AT4G21990]

7. GSSG reductase_k1, EC 1.8.1.7
   H+, proton [chloroplast] + Nicotinamide adenine dinucleotide phosphate - reduced [chloroplast] + Glutathione disulfide [chloroplast] + Enzyme_GPR_28 => Enzyme_GPR_28_complex
   Genes: 2*(GR [AT3G54660])

8. GSSG reductase_k1, EC 1.8.1.7
   Enzyme_GPR_28_complex => H+, proton [chloroplast] + Nicotinamide adenine dinucleotide phosphate - reduced [chloroplast] + Glutathione disulfide [chloroplast] + Enzyme_GPR_28
   Genes: 2*(GR [AT3G54660])

9. SO3 reductase_k1, EC 1.8.7.1
   7 H+, proton [chloroplast] + 3 Reduced ferredoxin [chloroplast] + Sulfite [chloroplast] + Enzyme_GPR_209 => Enzyme_GPR_209_complex
   Genes: SIR [AT5G04590]

10. SO3 reductase_k1, EC 1.8.7.1
   Enzyme_GPR_209_complex => 7 H+, proton [chloroplast] + 3 Reduced ferredoxin [chloroplast] + Sulfite [chloroplast] + Enzyme_GPR_209
   Genes: SIR [AT5G04590]

11. SO3 reductase_k2, EC 1.8.7.1
   Enzyme_GPR_209_complex => 3 H2O, water [chloroplast] + 3 Oxidized ferredoxin [chloroplast] + Hydrogen sulfide [chloroplast] + Enzyme_GPR_209
   Genes: SIR [AT5G04590]

12. GSSG reductase_k2, EC 1.8.1.7
   Enzyme_GPR_28_complex => Nicotinamide adenine dinucleotide phosphate [chloroplast] + 2 Glutathione [chloroplast] + Enzyme_GPR_28
   Genes: 2*(GR [AT3G54660])